Transport, Outer Membrane Porin in an organism or community that the file does not name (part 2 of 2)
Subsystem of P1_H8 (Mvgnu/glyclact), a genome-scale metabolic model of an organism or community that the file does not name. It holds 284 reactions and 14 genes.
The model file names no subsystems; reactions are grouped by the subsystem or pathway that their identifiers have in BiGG, VMH, KEGG or MetaCyc, so a group may be only a fragment of its pathway.

- Glycine betaine [extracellular space] <=> Glycine betaine [periplasm]. Glycine betaine transport via diffusion (extracellular to periplasm), encoded by BDPDOBOL_00110 or BDPDOBOL_00767 or BDPDOBOL_00872 or BDPDOBOL_02075 or BDPDOBOL_03087 or BDPDOBOL_04242.
- Glycerol 2-phosphate [extracellular space] <=> Glycerol 2-phosphate [periplasm]. Glycerol-2-phosphate transport via diffusion (extracellular to periplasm), encoded by BDPDOBOL_00110 or BDPDOBOL_00767 or BDPDOBOL_00872 or BDPDOBOL_02075 or BDPDOBOL_03087 or BDPDOBOL_04242.
- Glycerol 3-phosphate [extracellular space] <=> Glycerol 3-phosphate [periplasm]. Glycerol-3-phosphate transport via diffusion (extracellular to periplasm), encoded by BDPDOBOL_00110 or BDPDOBOL_00767 or BDPDOBOL_00872 or BDPDOBOL_02075 or BDPDOBOL_03087 or BDPDOBOL_04242.
- (R)-Glycerate [extracellular space] <=> (R)-Glycerate [periplasm]. D-glycerate transport via diffusion (extracellular to periplasm), encoded by BDPDOBOL_00110 or BDPDOBOL_00767 or BDPDOBOL_00872 or BDPDOBOL_02075 or BDPDOBOL_03087 or BDPDOBOL_04242.
- Glycolate [extracellular space] <=> Glycolate [periplasm]. Glycolate transport via diffusion (extracellular to periplasm), encoded by BDPDOBOL_00110 or BDPDOBOL_00767 or BDPDOBOL_00872 or BDPDOBOL_02075 or BDPDOBOL_03087 or BDPDOBOL_04242.
- Glycerol [extracellular space] <=> Glycerol [periplasm]. Glycerol transport via diffusion (extracellular to periplasm), encoded by BDPDOBOL_00110 or BDPDOBOL_00767 or BDPDOBOL_00872 or BDPDOBOL_02075 or BDPDOBOL_02587 or BDPDOBOL_03087 or BDPDOBOL_03723 or BDPDOBOL_04242.
- Glycine [extracellular space] <=> Glycine [periplasm]. Glycine transport via diffusion (extracellular to periplasm), encoded by BDPDOBOL_00110 or BDPDOBOL_00767 or BDPDOBOL_00872 or BDPDOBOL_02075 or BDPDOBOL_03087 or BDPDOBOL_04242.
- GMP [extracellular space] <=> GMP [periplasm]. GMP transport via diffusion (extracellular to periplasm), encoded by BDPDOBOL_00110 or BDPDOBOL_00767 or BDPDOBOL_00872 or BDPDOBOL_02075 or BDPDOBOL_03087 or BDPDOBOL_04242.
- Guanosine [extracellular space] <=> Guanosine [periplasm]. Guanosine transport via diffusion (extracellular to periplasm), encoded by BDPDOBOL_00110 or BDPDOBOL_00767 or BDPDOBOL_00872 or BDPDOBOL_02075 or BDPDOBOL_03087 or BDPDOBOL_04242.
- Reduced glutathione [extracellular space] <=> Reduced glutathione [periplasm]. Glutathione transport via diffusion (extracellular to periplasm), encoded by BDPDOBOL_00110 or BDPDOBOL_00767 or BDPDOBOL_00872 or BDPDOBOL_02075 or BDPDOBOL_03087 or BDPDOBOL_04242.
- GTP [extracellular space] <=> GTP [periplasm]. GTP transport via diffusion (extracellular to periplasm), encoded by BDPDOBOL_00110 or BDPDOBOL_00767 or BDPDOBOL_00872 or BDPDOBOL_02075 or BDPDOBOL_03087 or BDPDOBOL_04242.
- Hydrogen peroxide [extracellular space] <=> Hydrogen peroxide [periplasm]. Hydrogen peroxide transport via diffusion (external), encoded by BDPDOBOL_00110 or BDPDOBOL_00767 or BDPDOBOL_00872 or BDPDOBOL_02075 or BDPDOBOL_03087 or BDPDOBOL_04242 (can also be spontaneous).
- H2O [extracellular space] <=> H2O [periplasm]. H2O transport via diffusion (extracellular to periplasm), encoded by BDPDOBOL_00110 or BDPDOBOL_00673 or BDPDOBOL_00767 or BDPDOBOL_00872 or BDPDOBOL_02075 or BDPDOBOL_02587 or BDPDOBOL_03066 or BDPDOBOL_03087 or BDPDOBOL_03723 or BDPDOBOL_04086 or BDPDOBOL_04242 (can also be spontaneous).
- Hydrogen sulfide [extracellular space] <=> Hydrogen sulfide [periplasm]. H2s transport via diffusion (extracellular to periplasm), encoded by BDPDOBOL_00110 or BDPDOBOL_00767 or BDPDOBOL_00872 or BDPDOBOL_02075 or BDPDOBOL_03087 or BDPDOBOL_04242.
- Hydrogen [extracellular space] <=> Hydrogen [periplasm]. Hydrogen transport via diffusion (extracellular to periplasm), encoded by BDPDOBOL_00110 or BDPDOBOL_00767 or BDPDOBOL_00872 or BDPDOBOL_02075 or BDPDOBOL_02587 or BDPDOBOL_03087 or BDPDOBOL_03723 or BDPDOBOL_04242.
- 3-hydroxycinnamic acid [extracellular space] <=> 3-hydroxycinnamic acid [periplasm]. 3-hydroxycinnamic acid transport via diffusion (extracellular to periplasm), encoded by BDPDOBOL_00110 or BDPDOBOL_00767 or BDPDOBOL_00872 or BDPDOBOL_02075 or BDPDOBOL_03087 or BDPDOBOL_04242.
- Mercury charged 2 [extracellular space] <=> Mercury charged 2 [periplasm]. Mercury (Hg+2) transport via diffusion (extracellular to periplasm), encoded by BDPDOBOL_00110 or BDPDOBOL_00767 or BDPDOBOL_00872 or BDPDOBOL_02075 or BDPDOBOL_03087 or BDPDOBOL_04242.
- L-Histidine [extracellular space] <=> L-Histidine [periplasm]. L-histidine transport via diffusion (extracellular to periplasm), encoded by BDPDOBOL_00110 or BDPDOBOL_00767 or BDPDOBOL_00872 or BDPDOBOL_02075 or BDPDOBOL_03087 or BDPDOBOL_04242.
- L-Homoserine [extracellular space] <=> L-Homoserine [periplasm]. L-homoserine transport via diffusion (extracellular to periplasm), encoded by BDPDOBOL_00110 or BDPDOBOL_00767 or BDPDOBOL_00872 or BDPDOBOL_02075 or BDPDOBOL_03087 or BDPDOBOL_04242.
- 3-(3-hydroxy-phenyl)propionate [extracellular space] <=> 3-(3-hydroxy-phenyl)propionate [periplasm]. 3-(3-hydroxyphenyl)propionate transport via diffusion (extracellular to periplasm), encoded by BDPDOBOL_00110 or BDPDOBOL_00767 or BDPDOBOL_00872 or BDPDOBOL_02075 or BDPDOBOL_03087 or BDPDOBOL_04242.
- Hexanoate (n-C6:0) [extracellular space] <=> Hexanoate (n-C6:0) [periplasm]. Hexanoate transport via diffusion (extracellular to periplasm), encoded by BDPDOBOL_00110 or BDPDOBOL_00767 or BDPDOBOL_00872 or BDPDOBOL_02075 or BDPDOBOL_03087 or BDPDOBOL_04242.
- Hypoxanthine [extracellular space] <=> Hypoxanthine [periplasm]. Hypoxanthine transport via diffusion (extracellular to periplasm), encoded by BDPDOBOL_00110 or BDPDOBOL_00767 or BDPDOBOL_00872 or BDPDOBOL_02075 or BDPDOBOL_02587 or BDPDOBOL_03087 or BDPDOBOL_03723 or BDPDOBOL_04242.
- H+ [extracellular space] <=> H+ [periplasm]. Proton transport via diffusion (extracellular to periplasm), encoded by BDPDOBOL_00110 or BDPDOBOL_00767 or BDPDOBOL_00872 or BDPDOBOL_02075 or BDPDOBOL_02587 or BDPDOBOL_03087 or BDPDOBOL_03723 or BDPDOBOL_04242.
- Isocitrate [extracellular space] <=> Isocitrate [periplasm]. Citrate transport via diffusion extracellular to periplasm, encoded by BDPDOBOL_00110 or BDPDOBOL_00767 or BDPDOBOL_00872 or BDPDOBOL_03087 or BDPDOBOL_04242.
- L-Idonate [extracellular space] <=> L-Idonate [periplasm]. L-idonate transport via diffusion (extracellular to periplasm), encoded by BDPDOBOL_00110 or BDPDOBOL_00767 or BDPDOBOL_00872 or BDPDOBOL_02075 or BDPDOBOL_03087 or BDPDOBOL_04242.
- L-Isoleucine [extracellular space] <=> L-Isoleucine [periplasm]. L-isoleucine transport via diffusion (extracellular to periplasm), encoded by BDPDOBOL_00110 or BDPDOBOL_00767 or BDPDOBOL_00872 or BDPDOBOL_02075 or BDPDOBOL_02587 or BDPDOBOL_03087 or BDPDOBOL_03723 or BDPDOBOL_04242.
- IMP [extracellular space] <=> IMP [periplasm]. IMP transport via diffusion (extracellular to periplasm), encoded by BDPDOBOL_00110 or BDPDOBOL_00767 or BDPDOBOL_00872 or BDPDOBOL_02075 or BDPDOBOL_03087 or BDPDOBOL_04242.
- Indole [extracellular space] <=> Indole [periplasm]. Indole transport via diffusion (extracellular to periplasm), encoded by BDPDOBOL_00110 or BDPDOBOL_00767 or BDPDOBOL_00872 or BDPDOBOL_02075 or BDPDOBOL_03087 or BDPDOBOL_04242.
- Myo-Inositol [extracellular space] <=> Myo-Inositol [periplasm]. Inositol transport via diffusion (extracellular to periplasm), encoded by BDPDOBOL_00110 or BDPDOBOL_00767 or BDPDOBOL_00872 or BDPDOBOL_02075 or BDPDOBOL_03087 or BDPDOBOL_04242.
- Isethionic acid [extracellular space] <=> Isethionic acid [periplasm]. Isethionate transport via diffusion (extracellular to periplasm), encoded by BDPDOBOL_00110 or BDPDOBOL_00767 or BDPDOBOL_00872 or BDPDOBOL_02075 or BDPDOBOL_02587 or BDPDOBOL_03087 or BDPDOBOL_03723 or BDPDOBOL_04242.
- Potassium [extracellular space] <=> Potassium [periplasm]. Potassium transport via diffusion (extracellular to periplasm), encoded by BDPDOBOL_00110 or BDPDOBOL_00767 or BDPDOBOL_00872 or BDPDOBOL_02075 or BDPDOBOL_02587 or BDPDOBOL_03087 or BDPDOBOL_03723 or BDPDOBOL_04242.
- L-alanine-D-glutamate [extracellular space] <=> L-alanine-D-glutamate [periplasm]. L-alanyl-D-glutamate transport via diffusion (extracellular to periplasm), encoded by BDPDOBOL_00110 or BDPDOBOL_00767 or BDPDOBOL_00872 or BDPDOBOL_04242.
- L-alanine-L-glutamate [extracellular space] <=> L-alanine-L-glutamate [periplasm]. L-alanyl-L-glutamate transport via diffusion (extracellular to periplasm), encoded by BDPDOBOL_00110 or BDPDOBOL_00767 or BDPDOBOL_00872 or BDPDOBOL_04242.
- Lactose [extracellular space] <=> Lactose [periplasm]. Lactose transport via diffusion (extracellular to periplasm), encoded by BDPDOBOL_00110 or BDPDOBOL_00767 or BDPDOBOL_00872 or BDPDOBOL_02075 or BDPDOBOL_03087 or BDPDOBOL_04242.
- L-Leucine [extracellular space] <=> L-Leucine [periplasm]. L-leucine transport via diffusion (extracellular to periplasm), encoded by BDPDOBOL_00110 or BDPDOBOL_00767 or BDPDOBOL_00872 or BDPDOBOL_02075 or BDPDOBOL_02587 or BDPDOBOL_03087 or BDPDOBOL_03723 or BDPDOBOL_04242.
- Lipoate [extracellular space] <=> Lipoate [periplasm]. Lipoate transport via diffusion (extracellular to periplasm), encoded by BDPDOBOL_00110 or BDPDOBOL_00767 or BDPDOBOL_00872 or BDPDOBOL_04242.
- L-Lysine [extracellular space] <=> L-Lysine [periplasm]. L-lysine transport via diffusion (extracellular to periplasm), encoded by BDPDOBOL_00110 or BDPDOBOL_00767 or BDPDOBOL_00872 or BDPDOBOL_02075 or BDPDOBOL_02587 or BDPDOBOL_03087 or BDPDOBOL_03723 or BDPDOBOL_04242.
- L-Lyxose [extracellular space] <=> L-Lyxose [periplasm]. L-Lyxose transport via diffusion (extracellular to periplasm), encoded by BDPDOBOL_00110 or BDPDOBOL_00767 or BDPDOBOL_00872 or BDPDOBOL_02075 or BDPDOBOL_03087 or BDPDOBOL_04242.
- L-Lactate [extracellular space] <=> L-Lactate [periplasm]. L-lactate transport via diffusion (extracellular to periplasm), encoded by BDPDOBOL_00110 or BDPDOBOL_00767 or BDPDOBOL_00872 or BDPDOBOL_02075 or BDPDOBOL_03087 or BDPDOBOL_04242.
- D-Malate [extracellular space] <=> D-Malate [periplasm]. D-Malate transport via diffusion (extracellular to periplasm), encoded by BDPDOBOL_00110 or BDPDOBOL_00767 or BDPDOBOL_00872 or BDPDOBOL_02075 or BDPDOBOL_03087 or BDPDOBOL_04242.
- L-Malate [extracellular space] <=> L-Malate [periplasm]. Malate transport via diffusion (extracellular to periplasm), encoded by BDPDOBOL_00110 or BDPDOBOL_00767 or BDPDOBOL_00872 or BDPDOBOL_02075 or BDPDOBOL_03087 or BDPDOBOL_04242.
- D-Mannose 6-phosphate [extracellular space] <=> D-Mannose 6-phosphate [periplasm]. Mannose 6-phosphate transport via diffusion (extracellular to periplasm), encoded by BDPDOBOL_00110 or BDPDOBOL_00767 or BDPDOBOL_00872 or BDPDOBOL_02075 or BDPDOBOL_03087 or BDPDOBOL_04242.
- 2(alpha-D-Mannosyl)-D-glycerate [extracellular space] <=> 2(alpha-D-Mannosyl)-D-glycerate [periplasm]. 2-O-alpha-mannosyl-D-glycerate transport via diffusion (extracellular to periplasm), encoded by BDPDOBOL_00110 or BDPDOBOL_00767 or BDPDOBOL_00872 or BDPDOBOL_02075 or BDPDOBOL_03087 or BDPDOBOL_04242.
- D-Mannose [extracellular space] <=> D-Mannose [periplasm]. D-mannose transport via diffusion (extracellular to periplasm), encoded by BDPDOBOL_00110 or BDPDOBOL_00767 or BDPDOBOL_00872 or BDPDOBOL_02075 or BDPDOBOL_03087 or BDPDOBOL_04242.
- Melibiose [extracellular space] <=> Melibiose [periplasm]. Melibiose transport via diffusion (extracellular to periplasm), encoded by BDPDOBOL_00110 or BDPDOBOL_00767 or BDPDOBOL_00872 or BDPDOBOL_02075 or BDPDOBOL_03087 or BDPDOBOL_04242.
- Methanol [extracellular space] <=> Methanol [periplasm]. Methanol transport via diffusion (extracellular to periplasm), encoded by BDPDOBOL_00110 or BDPDOBOL_00767 or BDPDOBOL_00872 or BDPDOBOL_02587 or BDPDOBOL_03723 or BDPDOBOL_04242 (can also be spontaneous).
- D-Methionine [extracellular space] <=> D-Methionine [periplasm]. D-methionine transport via diffusion (extracellular to periplasm), encoded by BDPDOBOL_00110 or BDPDOBOL_00767 or BDPDOBOL_00872 or BDPDOBOL_02075 or BDPDOBOL_03087 or BDPDOBOL_04242.
- L-Methionine Sulfoxide [extracellular space] <=> L-Methionine Sulfoxide [periplasm]. L-methionine S-oxide diffusion (extracellular), encoded by BDPDOBOL_00110 or BDPDOBOL_00767 or BDPDOBOL_00872 or BDPDOBOL_02075 or BDPDOBOL_03087 or BDPDOBOL_04242.
- L-methionine-R-sulfoxide [extracellular space] <=> L-methionine-R-sulfoxide [periplasm]. L-methionine R-oxide diffusion (extracellular), encoded by BDPDOBOL_00110 or BDPDOBOL_00767 or BDPDOBOL_00872 or BDPDOBOL_02075 or BDPDOBOL_03087 or BDPDOBOL_04242.
- L-Methionine [extracellular space] <=> L-Methionine [periplasm]. L-methionine transport via diffusion (extracellular to periplasm), encoded by BDPDOBOL_00110 or BDPDOBOL_00767 or BDPDOBOL_00872 or BDPDOBOL_02075 or BDPDOBOL_03087 or BDPDOBOL_04242.
- Magnesium [extracellular space] <=> Magnesium [periplasm]. Magnesium (Mg+2) transport via diffusion (extracellular to periplasm), encoded by BDPDOBOL_00110 or BDPDOBOL_00767 or BDPDOBOL_00872 or BDPDOBOL_02075 or BDPDOBOL_02587 or BDPDOBOL_03087 or BDPDOBOL_03723 or BDPDOBOL_04242.
- S-Methyl-L-methionine [extracellular space] <=> S-Methyl-L-methionine [periplasm]. S-methyl-L-methionine transport via diffusion (extracellular to periplasm), encoded by BDPDOBOL_00110 or BDPDOBOL_00767 or BDPDOBOL_00872 or BDPDOBOL_02075 or BDPDOBOL_03087 or BDPDOBOL_04242.
- D-Mannitol [extracellular space] <=> D-Mannitol [periplasm]. Mannitol transport via diffusion (extracellular to periplasm), encoded by BDPDOBOL_00110 or BDPDOBOL_00767 or BDPDOBOL_00872 or BDPDOBOL_02075 or BDPDOBOL_03087 or BDPDOBOL_04242.
- Manganese [extracellular space] <=> Manganese [periplasm]. Manganese (Mn+2) transport via diffusion (extracellular to periplasm), encoded by BDPDOBOL_00110 or BDPDOBOL_00767 or BDPDOBOL_00872 or BDPDOBOL_02075 or BDPDOBOL_02587 or BDPDOBOL_03087 or BDPDOBOL_03723 or BDPDOBOL_04242.
- Molybdate [extracellular space] <=> Molybdate [periplasm]. Molybdate transport via diffusion (extracellular to periplasm), encoded by BDPDOBOL_00110 or BDPDOBOL_00767 or BDPDOBOL_00872 or BDPDOBOL_02075 or BDPDOBOL_02587 or BDPDOBOL_03087 or BDPDOBOL_03723 or BDPDOBOL_04242.
- Methanesulfonate [extracellular space] <=> Methanesulfonate [periplasm]. Methanesulfonate transport via diffusion (extracellular to periplasm), encoded by BDPDOBOL_00110 or BDPDOBOL_00767 or BDPDOBOL_00872 or BDPDOBOL_02075 or BDPDOBOL_02587 or BDPDOBOL_03087 or BDPDOBOL_03723 or BDPDOBOL_04242.
- Nitrous oxide [extracellular space] <=> Nitrous oxide [periplasm]. Nitrious oxide transport via diffusion (extracellular to periplasm), encoded by BDPDOBOL_00110 or BDPDOBOL_00767 or BDPDOBOL_00872 or BDPDOBOL_02075 or BDPDOBOL_03087 or BDPDOBOL_04242.
- Nicotinate [extracellular space] <=> Nicotinate [periplasm]. Nicotinic acid transport via diffusion (extracellular to periplasm), encoded by BDPDOBOL_00110 or BDPDOBOL_00767 or BDPDOBOL_00872 or BDPDOBOL_02075 or BDPDOBOL_03087 or BDPDOBOL_04242.
- Sodium [extracellular space] <=> Sodium [periplasm]. Sodium transport via diffusion (extracellular to periplasm), encoded by BDPDOBOL_00110 or BDPDOBOL_00767 or BDPDOBOL_00872 or BDPDOBOL_02075 or BDPDOBOL_02587 or BDPDOBOL_03087 or BDPDOBOL_03723 or BDPDOBOL_04242.
- Ammonium [extracellular space] <=> Ammonium [periplasm]. Ammonia transport via diffusion (extracellular to periplasm), encoded by BDPDOBOL_00110 or BDPDOBOL_00767 or BDPDOBOL_00872 or BDPDOBOL_02075 or BDPDOBOL_02587 or BDPDOBOL_03087 or BDPDOBOL_03723 or BDPDOBOL_04242 (can also be spontaneous).
- Nickel [extracellular space] <=> Nickel [periplasm]. Nickel transport via diffusion (extracellular to periplasm), encoded by BDPDOBOL_00110 or BDPDOBOL_00767 or BDPDOBOL_00872 or BDPDOBOL_02075 or BDPDOBOL_02587 or BDPDOBOL_03087 or BDPDOBOL_03723 or BDPDOBOL_04242.
- NMN [extracellular space] <=> NMN [periplasm]. NMN transport via diffusion (extracellular to periplasm), encoded by BDPDOBOL_00110 or BDPDOBOL_00767 or BDPDOBOL_00872 or BDPDOBOL_02075 or BDPDOBOL_03087 or BDPDOBOL_04242.
- Nitrite [extracellular space] <=> Nitrite [periplasm]. Nitrite transport via diffusion (extracellular to periplasm), encoded by BDPDOBOL_00110 or BDPDOBOL_00767 or BDPDOBOL_00872 or BDPDOBOL_02075 or BDPDOBOL_02587 or BDPDOBOL_03087 or BDPDOBOL_03723 or BDPDOBOL_04242.
- Nitrate [extracellular space] <=> Nitrate [periplasm]. Nitrate transport via diffusion (extracellular to periplasm), encoded by BDPDOBOL_00110 or BDPDOBOL_00767 or BDPDOBOL_00872 or BDPDOBOL_02075 or BDPDOBOL_02587 or BDPDOBOL_03087 or BDPDOBOL_03723 or BDPDOBOL_04242.
- Nitric oxide [extracellular space] <=> Nitric oxide [periplasm]. Nitric oxide transport via diffusion (extracellular to periplasm), encoded by BDPDOBOL_00110 or BDPDOBOL_00767 or BDPDOBOL_00872 or BDPDOBOL_02075 or BDPDOBOL_03087 or BDPDOBOL_04242.
- Superoxide anion [extracellular space] <=> Superoxide anion [periplasm]. Superoxide anion transport via diffusion (extracellular to periplasm), encoded by BDPDOBOL_00110 or BDPDOBOL_00767 or BDPDOBOL_00872 or BDPDOBOL_02075 or BDPDOBOL_03087 or BDPDOBOL_04242.
- O2 [extracellular space] <=> O2 [periplasm]. Oxygen transport via diffusion (extracellular to periplasm), encoded by BDPDOBOL_00110 or BDPDOBOL_00767 or BDPDOBOL_00872 or BDPDOBOL_02075 or BDPDOBOL_03087 or BDPDOBOL_04242 (can also be spontaneous).
- Oxaloacetate [extracellular space] <=> Oxaloacetate [periplasm]. Oxaloacetate transport via diffusion extracellular to periplasm (EC 5.3.2.2), encoded by BDPDOBOL_00110 or BDPDOBOL_00767 or BDPDOBOL_00872 or BDPDOBOL_03087 or BDPDOBOL_04242.
- Octanoate (n-C8:0) [extracellular space] <=> Octanoate (n-C8:0) [periplasm]. Octanoate transport via diffusion (extracellular to periplasm), encoded by BDPDOBOL_00110 or BDPDOBOL_00767 or BDPDOBOL_00872 or BDPDOBOL_02075 or BDPDOBOL_03087 or BDPDOBOL_04242.
- Ornithine [extracellular space] <=> Ornithine [periplasm]. Ornithine transport via diffusion (extracellular to periplasm), encoded by BDPDOBOL_00110 or BDPDOBOL_00767 or BDPDOBOL_00872 or BDPDOBOL_02075 or BDPDOBOL_03087 or BDPDOBOL_04242.
- Orotate [extracellular space] <=> Orotate [periplasm]. Orotate transport via diffusion (extracellular to periplasm), encoded by BDPDOBOL_00110 or BDPDOBOL_00767 or BDPDOBOL_00872 or BDPDOBOL_02075 or BDPDOBOL_03087 or BDPDOBOL_04242.
- Phenylacetaldehyde [extracellular space] <=> Phenylacetaldehyde [periplasm]. Phenethylacetaldehyde transport via diffusion (extracellular to periplasm), encoded by BDPDOBOL_00110 or BDPDOBOL_00767 or BDPDOBOL_00872 or BDPDOBOL_02075 or BDPDOBOL_03087 or BDPDOBOL_04242.
- Phenethylamine [extracellular space] <=> Phenethylamine [periplasm]. Phenethylamine transport via diffusion (extracellular to periplasm), encoded by BDPDOBOL_00110 or BDPDOBOL_00767 or BDPDOBOL_00872 or BDPDOBOL_02075 or BDPDOBOL_03087 or BDPDOBOL_04242.
- Phosphoenolpyruvate [extracellular space] <=> Phosphoenolpyruvate [periplasm]. Phosphoenolpyruvate transport via diffusion extracellular to periplasm, encoded by BDPDOBOL_00110 or BDPDOBOL_00872 or BDPDOBOL_03087 or BDPDOBOL_04242.
- L-Phenylalanine [extracellular space] <=> L-Phenylalanine [periplasm]. L-phenylalanine transport via diffusion (extracellular to periplasm), encoded by BDPDOBOL_00110 or BDPDOBOL_00767 or BDPDOBOL_00872 or BDPDOBOL_02075 or BDPDOBOL_03087 or BDPDOBOL_04242.
- Phosphate [extracellular space] <=> Phosphate [periplasm]. Phosphate transport via diffusion (extracellular to periplasm), encoded by BDPDOBOL_00110 or BDPDOBOL_00767 or BDPDOBOL_00872 or BDPDOBOL_02075 or BDPDOBOL_02587 or BDPDOBOL_03087 or BDPDOBOL_03723 or BDPDOBOL_04242.
- (R)-Pantothenate [extracellular space] <=> (R)-Pantothenate [periplasm]. Pantothenate transport via diffusion (extracellular to periplasm), encoded by BDPDOBOL_00110 or BDPDOBOL_00767 or BDPDOBOL_00872 or BDPDOBOL_02075 or BDPDOBOL_03087 or BDPDOBOL_04242.
- Propionate (n-C3:0) [extracellular space] <=> Propionate (n-C3:0) [periplasm]. Propionate transport via diffusion, encoded by BDPDOBOL_00110 or BDPDOBOL_00767 or BDPDOBOL_00872 or BDPDOBOL_02075 or BDPDOBOL_02587 or BDPDOBOL_03087 or BDPDOBOL_03723 or BDPDOBOL_04242.
- Phenylpropanoate [extracellular space] <=> Phenylpropanoate [periplasm]. 3-phenylpropionate transport via diffusion (extracellular to periplasm), encoded by BDPDOBOL_00110 or BDPDOBOL_00767 or BDPDOBOL_00872 or BDPDOBOL_02075 or BDPDOBOL_03087 or BDPDOBOL_04242.
- Phosphonate [extracellular space] <=> Phosphonate [periplasm]. Phosphonate transport via diffusion (extracellular to periplasm), encoded by BDPDOBOL_00110 or BDPDOBOL_00767 or BDPDOBOL_00872 or BDPDOBOL_02075 or BDPDOBOL_03087 or BDPDOBOL_04242.
- L-Prolinylglycine [extracellular space] <=> L-Prolinylglycine [periplasm]. L-Prolinylglycine transport via diffusion (extracellular to periplasm), encoded by BDPDOBOL_00110 or BDPDOBOL_00767 or BDPDOBOL_00872 or BDPDOBOL_02075 or BDPDOBOL_03087 or BDPDOBOL_04242.
- L-Proline [extracellular space] <=> L-Proline [periplasm]. L-proline transport via diffusion (extracellular to periplasm), encoded by BDPDOBOL_00110 or BDPDOBOL_00767 or BDPDOBOL_00872 or BDPDOBOL_02075 or BDPDOBOL_03087 or BDPDOBOL_04242.
- O-Phospho-L-serine [extracellular space] <=> O-Phospho-L-serine [periplasm]. Phospho-L-serine transport via diffusion (extracellular to periplasm), encoded by BDPDOBOL_00110 or BDPDOBOL_00767 or BDPDOBOL_00872 or BDPDOBOL_02075 or BDPDOBOL_03087 or BDPDOBOL_04242.
- Pseudouridine [extracellular space] <=> Pseudouridine [periplasm]. Pseudouridine transport via diffusion (extracellular to periplasm), encoded by BDPDOBOL_00110 or BDPDOBOL_00872 or BDPDOBOL_04242.
- Putrescine [extracellular space] <=> Putrescine [periplasm]. Putrescine transport via diffusion (extracellular to periplasm), encoded by BDPDOBOL_00110 or BDPDOBOL_00767 or BDPDOBOL_00872 or BDPDOBOL_02075 or BDPDOBOL_03087 or BDPDOBOL_04242.
- Pyridoxamine [extracellular space] <=> Pyridoxamine [periplasm]. Pyridoxamine transport via diffusion (extracellular), encoded by BDPDOBOL_00110 or BDPDOBOL_00767 or BDPDOBOL_00872 or BDPDOBOL_04242.
- Pyridoxine [extracellular space] <=> Pyridoxine [periplasm]. Pyridoxine transport via diffusion (extracellular), encoded by BDPDOBOL_00110 or BDPDOBOL_00767 or BDPDOBOL_00872 or BDPDOBOL_04242.
- Pyridoxal [extracellular space] <=> Pyridoxal [periplasm]. Pyridoxal transport via diffusion (extracellular), encoded by BDPDOBOL_00110 or BDPDOBOL_00767 or BDPDOBOL_00872 or BDPDOBOL_04242.
- Pyruvate [extracellular space] <=> Pyruvate [periplasm]. Pyruvate transport via diffusion (extracellular to periplasm), encoded by BDPDOBOL_00110 or BDPDOBOL_00767 or BDPDOBOL_00872 or BDPDOBOL_02075 or BDPDOBOL_02587 or BDPDOBOL_03087 or BDPDOBOL_03723 or BDPDOBOL_04242.
- Quinate [extracellular space] <=> Quinate [periplasm]. Quinate transport via diffusion (extracellular to periplasm), encoded by BDPDOBOL_00110 or BDPDOBOL_00767 or BDPDOBOL_00872 or BDPDOBOL_04242.
- Alpha-D-Ribose 5-phosphate [extracellular space] <=> Alpha-D-Ribose 5-phosphate [periplasm]. Ribose 5-phosphate transport via diffusion (extracellular to periplasm), encoded by BDPDOBOL_00110 or BDPDOBOL_00767 or BDPDOBOL_00872 or BDPDOBOL_02075 or BDPDOBOL_03087 or BDPDOBOL_04242.
- Raffinose [extracellular space] <=> Raffinose [periplasm]. Raffinose transport transport via diffusion extracellular to periplasm, encoded by BDPDOBOL_00110 or BDPDOBOL_00767 or BDPDOBOL_00872 or BDPDOBOL_04242.
- D-Ribose [extracellular space] <=> D-Ribose [periplasm]. Ribose transport via diffusion (extracellular to periplasm), encoded by BDPDOBOL_00110 or BDPDOBOL_00767 or BDPDOBOL_00872 or BDPDOBOL_02075 or BDPDOBOL_03087 or BDPDOBOL_04242.
- L-Rhamnose [extracellular space] <=> L-Rhamnose [periplasm]. L-rhamnose transport via diffusion (extracellular to periplasm), encoded by BDPDOBOL_00110 or BDPDOBOL_00767 or BDPDOBOL_00872 or BDPDOBOL_02075 or BDPDOBOL_03087 or BDPDOBOL_04242.
- Salmochelin-SX [extracellular space] <=> Salmochelin-SX [periplasm]. Salmochelin SX via diffusion extracellular to periplasm, encoded by BDPDOBOL_00110 or BDPDOBOL_00767 or BDPDOBOL_00872 or BDPDOBOL_03087 or BDPDOBOL_04242.
- D-Sorbitol [extracellular space] <=> D-Sorbitol [periplasm]. D-sorbitol transport via diffusion (extracellular to periplasm), encoded by BDPDOBOL_00110 or BDPDOBOL_00767 or BDPDOBOL_00872 or BDPDOBOL_02075 or BDPDOBOL_03087 or BDPDOBOL_04242.
- Selenate [extracellular space] <=> Selenate [periplasm]. Selenate transport via diffusion (extracellular to periplasm), encoded by BDPDOBOL_00110 or BDPDOBOL_00767 or BDPDOBOL_00872 or BDPDOBOL_04242.
- L-Serine [extracellular space] <=> L-Serine [periplasm]. L-serine transport via diffusion (extracellular to periplasm), encoded by BDPDOBOL_00110 or BDPDOBOL_00767 or BDPDOBOL_00872 or BDPDOBOL_02075 or BDPDOBOL_03087 or BDPDOBOL_04242.
- Shikimate [extracellular space] <=> Shikimate [periplasm]. Shikimate transport via diffusion (extracellular to periplasm), encoded by BDPDOBOL_00110 or BDPDOBOL_00767 or BDPDOBOL_00872 or BDPDOBOL_02075 or BDPDOBOL_03087 or BDPDOBOL_04242.
- Selenite [extracellular space] <=> Selenite [periplasm]. Selenite transport via diffusion (extracellular to periplasm), encoded by BDPDOBOL_00110 or BDPDOBOL_00767 or BDPDOBOL_00872 or BDPDOBOL_04242.
- Sulfite [extracellular space] <=> Sulfite [periplasm]. Sulfite transport via diffusion (extracellular to periplasm), encoded by BDPDOBOL_00110 or BDPDOBOL_00767 or BDPDOBOL_00872 or BDPDOBOL_02075 or BDPDOBOL_02587 or BDPDOBOL_03087 or BDPDOBOL_03723 or BDPDOBOL_04242.
- Sulfate [extracellular space] <=> Sulfate [periplasm]. Sulfate transport via diffusion (extracellular to periplasm), encoded by BDPDOBOL_00110 or BDPDOBOL_00767 or BDPDOBOL_00872 or BDPDOBOL_02075 or BDPDOBOL_02587 or BDPDOBOL_03087 or BDPDOBOL_03723 or BDPDOBOL_04242.
- Spermidine [extracellular space] <=> Spermidine [periplasm]. Spermidine transport via diffusion (extracellular to periplasm), encoded by BDPDOBOL_00110 or BDPDOBOL_00767 or BDPDOBOL_00872 or BDPDOBOL_02075 or BDPDOBOL_03087 or BDPDOBOL_04242.
- Succinate [extracellular space] <=> Succinate [periplasm]. Succinate transport via diffusion (extracellular to periplasm), encoded by BDPDOBOL_00110 or BDPDOBOL_00767 or BDPDOBOL_00872 or BDPDOBOL_02075 or BDPDOBOL_03087 or BDPDOBOL_04242.
- Sucrose [extracellular space] <=> Sucrose [periplasm]. Sucrose transport transport via diffusion (extracellular to periplasm), encoded by BDPDOBOL_00110 or BDPDOBOL_00767 or BDPDOBOL_00872 or BDPDOBOL_03087 or BDPDOBOL_04242.
- Sucrose [periplasm] => Sucrose [cytosol]. Sucrose transport via permease, encoded by BDPDOBOL_01168.
- Sulfoacetate [extracellular space] <=> Sulfoacetate [periplasm]. Sulfoaceate transport via diffusion (extracellular to periplasm), encoded by BDPDOBOL_00110 or BDPDOBOL_00767 or BDPDOBOL_00872 or BDPDOBOL_02075 or BDPDOBOL_02587 or BDPDOBOL_03087 or BDPDOBOL_03723 or BDPDOBOL_04242.
- D-Tagatose [extracellular space] <=> D-Tagatose [periplasm]. D Tagatose transport via diffusion extracellular to periplasm, encoded by BDPDOBOL_00110 or BDPDOBOL_00767 or BDPDOBOL_00872 or BDPDOBOL_03087 or BDPDOBOL_04242.
- D-tartrate [extracellular space] <=> D-tartrate [periplasm]. D-tartrate transport via diffusion (extracellular to periplasm), encoded by BDPDOBOL_00110 or BDPDOBOL_00767 or BDPDOBOL_00872 or BDPDOBOL_03087 or BDPDOBOL_04242.
- L-tartrate [extracellular space] <=> L-tartrate [periplasm]. Tartrate transport via diffusion (extracellular to periplasm), encoded by BDPDOBOL_00110 or BDPDOBOL_00767 or BDPDOBOL_00872 or BDPDOBOL_02075 or BDPDOBOL_03087 or BDPDOBOL_04242.
- Taurine [extracellular space] <=> Taurine [periplasm]. Taurine transport via diffusion (extracellular to periplasm), encoded by BDPDOBOL_00110 or BDPDOBOL_00767 or BDPDOBOL_00872 or BDPDOBOL_02075 or BDPDOBOL_02587 or BDPDOBOL_03087 or BDPDOBOL_03723 or BDPDOBOL_04242.
- Thiocyanate [extracellular space] <=> Thiocyanate [periplasm]. Thiocyanate transport via diffusion (extracellular to periplasm), encoded by BDPDOBOL_00110 or BDPDOBOL_00767 or BDPDOBOL_00872 or BDPDOBOL_02075 or BDPDOBOL_03087 or BDPDOBOL_04242.
- Tetrathionate [extracellular space] <=> Tetrathionate [periplasm]. Tetrathionate transport via diffusion extracellular to periplasm, encoded by BDPDOBOL_00110 or BDPDOBOL_00767 or BDPDOBOL_00872 or BDPDOBOL_03087 or BDPDOBOL_04242.
- Thymidine [extracellular space] <=> Thymidine [periplasm]. Thymidine transport via diffusion (extracellular to periplasm), encoded by BDPDOBOL_00110 or BDPDOBOL_00767 or BDPDOBOL_00872 or BDPDOBOL_02075 or BDPDOBOL_03087 or BDPDOBOL_04242.
- Thiamin [extracellular space] <=> Thiamin [periplasm]. Thiamine transport via diffusion (extracellular to periplasm), encoded by BDPDOBOL_00110 or BDPDOBOL_00767 or BDPDOBOL_00872 or BDPDOBOL_02075 or BDPDOBOL_03087 or BDPDOBOL_04242.
- L-Threonine O-3-phosphate [extracellular space] <=> L-Threonine O-3-phosphate [periplasm]. Phospho-L-threonine transport via diffusion (extracellular to periplasm), encoded by BDPDOBOL_00110 or BDPDOBOL_00767 or BDPDOBOL_00872 or BDPDOBOL_02075 or BDPDOBOL_03087 or BDPDOBOL_04242.
- L-Threonine [extracellular space] <=> L-Threonine [periplasm]. L-threonine transport via diffusion (extracellular to periplasm), encoded by BDPDOBOL_00110 or BDPDOBOL_00767 or BDPDOBOL_00872 or BDPDOBOL_02075 or BDPDOBOL_03087 or BDPDOBOL_04242.
- Thymine [extracellular space] <=> Thymine [periplasm]. Thymine transport via diffusion (extracellular to periplasm), encoded by BDPDOBOL_00110 or BDPDOBOL_00767 or BDPDOBOL_00872 or BDPDOBOL_02075 or BDPDOBOL_03087 or BDPDOBOL_04242.
- Trimethylamine N-oxide [extracellular space] <=> Trimethylamine N-oxide [periplasm]. Trimethylamine N-oxide transport via diffusion (extracellular to periplasm), encoded by BDPDOBOL_00110 or BDPDOBOL_00767 or BDPDOBOL_00872 or BDPDOBOL_02075 or BDPDOBOL_03087 or BDPDOBOL_04242.
- Trimethylamine [extracellular space] <=> Trimethylamine [periplasm]. Trimethylamine transport via diffusion (extracellular to periplasm), encoded by BDPDOBOL_00110 or BDPDOBOL_00767 or BDPDOBOL_00872 or BDPDOBOL_02075 or BDPDOBOL_03087 or BDPDOBOL_04242.
- Trehalose [extracellular space] <=> Trehalose [periplasm]. Trehalose transport via diffusion (extracellular to periplasm), encoded by BDPDOBOL_00110 or BDPDOBOL_00767 or BDPDOBOL_00872 or BDPDOBOL_02075 or BDPDOBOL_03087 or BDPDOBOL_04242.
- L-Tryptophan [extracellular space] <=> L-Tryptophan [periplasm]. L-tryptophan transport via diffusion (extracellular to periplasm), encoded by BDPDOBOL_00110 or BDPDOBOL_00767 or BDPDOBOL_00872 or BDPDOBOL_02075 or BDPDOBOL_03087 or BDPDOBOL_04242.
- Thiosulfate [extracellular space] <=> Thiosulfate [periplasm]. Thiosulfate transport via diffusion (extracellular to periplasm), encoded by BDPDOBOL_00110 or BDPDOBOL_00767 or BDPDOBOL_00872 or BDPDOBOL_02075 or BDPDOBOL_02587 or BDPDOBOL_03087 or BDPDOBOL_03723 or BDPDOBOL_04242.
- Tetracycline [extracellular space] <=> Tetracycline [periplasm]. Tetracycline transport via diffusion (extracellular to periplasm), encoded by BDPDOBOL_00110 or BDPDOBOL_00767 or BDPDOBOL_00872 or BDPDOBOL_04242.
- Tyramine [extracellular space] <=> Tyramine [periplasm]. Tyramine transport via diffusion (extracellular to periplasm), encoded by BDPDOBOL_00110 or BDPDOBOL_00767 or BDPDOBOL_00872 or BDPDOBOL_02075 or BDPDOBOL_03087 or BDPDOBOL_04242.
- Phosphotyrosine [extracellular space] <=> Phosphotyrosine [periplasm]. Phopho-L-tyrosine transport via diffusion (extracellular to periplasm), encoded by BDPDOBOL_00110 or BDPDOBOL_00767 or BDPDOBOL_00872 or BDPDOBOL_02075 or BDPDOBOL_03087 or BDPDOBOL_04242.
- L-Tyrosine [extracellular space] <=> L-Tyrosine [periplasm]. L-tyrosine transport via diffusion (extracellular to periplasm), encoded by BDPDOBOL_00110 or BDPDOBOL_00767 or BDPDOBOL_00872 or BDPDOBOL_02075 or BDPDOBOL_03087 or BDPDOBOL_04242.
- UDP-N-acetyl-D-glucosamine [extracellular space] <=> UDP-N-acetyl-D-glucosamine [periplasm]. UDP-N-acetyl-D-glucosamine transport via diffusion (extracellular to periplasm), encoded by BDPDOBOL_00110 or BDPDOBOL_00767 or BDPDOBOL_00872 or BDPDOBOL_02075 or BDPDOBOL_03087 or BDPDOBOL_04242.
- UDP-N-acetyl-D-galactosamine [extracellular space] <=> UDP-N-acetyl-D-galactosamine [periplasm]. UDP-N-acetyl-D-galactosamine transport via diffusion (extracellular to periplasm), encoded by BDPDOBOL_00110 or BDPDOBOL_00767 or BDPDOBOL_00872 or BDPDOBOL_02075 or BDPDOBOL_03087 or BDPDOBOL_04242.
- UDPgalactose [extracellular space] <=> UDPgalactose [periplasm]. UDPgalactose transport via diffusion (extracellular to periplasm), encoded by BDPDOBOL_00110 or BDPDOBOL_00767 or BDPDOBOL_00872 or BDPDOBOL_02075 or BDPDOBOL_03087 or BDPDOBOL_04242.
- UDP-D-glucuronate [extracellular space] <=> UDP-D-glucuronate [periplasm]. UDP-D-glucuronate transport via diffusion (extracellular to periplasm), encoded by BDPDOBOL_00110 or BDPDOBOL_00767 or BDPDOBOL_00872 or BDPDOBOL_02075 or BDPDOBOL_03087 or BDPDOBOL_04242.
- UDPglucose [extracellular space] <=> UDPglucose [periplasm]. UDPglucose transport via diffusion (extracellular to periplasm), encoded by BDPDOBOL_00110 or BDPDOBOL_00767 or BDPDOBOL_00872 or BDPDOBOL_02075 or BDPDOBOL_03087 or BDPDOBOL_04242.
- UMP [extracellular space] <=> UMP [periplasm]. UMP transport via diffusion (extracellular to periplasm), encoded by BDPDOBOL_00110 or BDPDOBOL_00767 or BDPDOBOL_00872 or BDPDOBOL_02075 or BDPDOBOL_03087 or BDPDOBOL_04242.
- Urate [extracellular space] <=> Urate [periplasm]. Uric acid transport, encoded by BDPDOBOL_00110 or BDPDOBOL_00872 or BDPDOBOL_04242.
- Uracil [extracellular space] <=> Uracil [periplasm]. Uracil transport via diffusion (extracellular to periplasm), encoded by BDPDOBOL_00110 or BDPDOBOL_00767 or BDPDOBOL_00872 or BDPDOBOL_02075 or BDPDOBOL_03087 or BDPDOBOL_04242.
- Urea [extracellular space] <=> Urea [periplasm]. Urea transport via diffusion (extracellular to periplasm), encoded by BDPDOBOL_00110 or BDPDOBOL_00767 or BDPDOBOL_00872 or BDPDOBOL_03087 or BDPDOBOL_04242.
- L-Valine [extracellular space] <=> L-Valine [periplasm]. L-valine transport via diffusion (extracellular to periplasm), encoded by BDPDOBOL_00110 or BDPDOBOL_00767 or BDPDOBOL_00872 or BDPDOBOL_02075 or BDPDOBOL_02587 or BDPDOBOL_03087 or BDPDOBOL_03723 or BDPDOBOL_04242.
- Xanthine [extracellular space] <=> Xanthine [periplasm]. Xanthine transport via diffusion (extracellular to periplasm), encoded by BDPDOBOL_00110 or BDPDOBOL_00767 or BDPDOBOL_00872 or BDPDOBOL_02075 or BDPDOBOL_03087 or BDPDOBOL_04242.
- Xanthosine 5'-phosphate [extracellular space] <=> Xanthosine 5'-phosphate [periplasm]. XMP transport via diffusion (extracellular to periplasm), encoded by BDPDOBOL_00110 or BDPDOBOL_00767 or BDPDOBOL_00872 or BDPDOBOL_02075 or BDPDOBOL_03087 or BDPDOBOL_04242.
- Xanthosine [extracellular space] <=> Xanthosine [periplasm]. Xanthosine transport via diffusion (extracellular to periplasm), encoded by BDPDOBOL_00110 or BDPDOBOL_00767 or BDPDOBOL_00872 or BDPDOBOL_02075 or BDPDOBOL_03087 or BDPDOBOL_04242.
- L-Xylulose [extracellular space] <=> L-Xylulose [periplasm]. L-xylulose transport via diffusion (extracellular to periplasm), encoded by BDPDOBOL_00110 or BDPDOBOL_00767 or BDPDOBOL_00872 or BDPDOBOL_02075 or BDPDOBOL_03087 or BDPDOBOL_04242.
- D-Xylose [extracellular space] <=> D-Xylose [periplasm]. D-xylose transport via diffusion (extracellular to periplasm), encoded by BDPDOBOL_00110 or BDPDOBOL_00767 or BDPDOBOL_00872 or BDPDOBOL_02075 or BDPDOBOL_03087 or BDPDOBOL_04242.
- Zinc [extracellular space] <=> Zinc [periplasm]. Zinc (Zn+2) transport via diffusion (extracellular to periplasm), encoded by BDPDOBOL_00110 or BDPDOBOL_00767 or BDPDOBOL_00872 or BDPDOBOL_02075 or BDPDOBOL_02587 or BDPDOBOL_03087 or BDPDOBOL_03723 or BDPDOBOL_04242.